One subsystem of R_intestinalis_L182 (cumbof/muODE), a genome-scale metabolic model of an organism or community that the file does not name: 75 reactions and 4 genes.

1. Dodecanoyl-[acyl-carrier protein]:malonyl-CoA C-acyltransferase(decarboxylating, oxoacyl- and enoyl-reducing), EC 1.3.1.9
   H+ + NADH + (2E)-Dodecenoyl-[acp] => NAD + Dodecanoyl-ACP  (cytosol)
   Genes: LR027880_1_310

2. dodecanoyl-[acyl-carrier-protein]:malonyl-[acyl-carrier-protein] C-acyltransferase (decarboxylating), EC 2.3.1.179, 2.3.1.41
   H+ + Dodecanoyl-ACP + Malonyl-acyl-carrierprotein- => CO2 + 3-oxotetradecanoyl-acp + ACP  (cytosol)
   Genes: LR027880_1_312 or LR027880_1_313 or LR027880_1_316

3. (3R)-3-Hydroxytetradecanoyl-[acyl-carrier-protein]:NADP+ oxidoreductase, EC 1.1.1.100
   NADP + HMA <=> H+ + NADPH + 3-oxotetradecanoyl-acp  (cytosol)
   Genes: LR027880_1_312

4. (3R)-3-Hydroxybutanoyl-[acyl-carrier-protein] hydro-lyase, EC 4.2.1.59
   (R)-3-Hydroxybutanoyl-[acyl-carrier protein] => H2O + But-2-enoyl-[acyl-carrier protein]  (cytosol)

5. Butyryl-[acyl-carrier protein]:malonyl-CoA C-acyltransferase(decarboxylating, oxoacyl- and enoyl-reducing), EC 1.3.1.9
   H+ + NADH + But-2-enoyl-[acyl-carrier protein] => NAD + Butyryl-ACP  (cytosol)
   Genes: LR027880_1_310

6. butyryl-[acyl-carrier protein]:malonyl-[acyl-carrier-protein] C-acyltransferase (decarboxylating), EC 2.3.1.179, 2.3.1.41
   H+ + Butyryl-ACP + Malonyl-acyl-carrierprotein- => CO2 + 3-Oxohexanoyl-[acp] + ACP  (cytosol)
   Genes: LR027880_1_312 or LR027880_1_313 or LR027880_1_316

7. (3R)-3-Hydroxyhexanoyl-[acyl-carrier-protein]:NADP+ oxidoreductase, EC 1.1.1.100
   NADP + D-3-Hydroxyhexanoyl-[acp] <=> H+ + NADPH + 3-Oxohexanoyl-[acp]  (cytosol)
   Genes: LR027880_1_312

8. 3-hydroxyacyl-[acyl-carrier-protein] dehydratase (n-C4:0), EC 4.2.1.59
   (R)-3-Hydroxyacyl-[acyl-carrier protein] <=> H2O + But-2-enoyl-[acyl-carrier protein]  (cytosol)

9. (3R)-3-Hydroxybutanoyl-[acyl-carrier-protein] hydro-lyase, EC 2.3.1.85, 2.3.1.86
   D-3-Hydroxyhexanoyl-[acp] <=> H2O + (2E)-Hexenoyl-[acp]  (cytosol)
   Genes: LR027880_1_312

10. Hexanoyl-[acyl-carrier protein]:malonyl-CoA C-acyltransferase(decarboxylating, oxoacyl- and enoyl-reducing), EC 1.3.1.9
   H+ + NADH + (2E)-Hexenoyl-[acp] => NAD + Hexanoyl-ACP  (cytosol)
   Genes: LR027880_1_310

11. hexanoyl-[acyl-carrier protein]:malonyl-[acyl-carrier-protein] C-acyltransferase (decarboxylating), EC 2.3.1.179, 2.3.1.41
   H+ + Hexanoyl-ACP + Malonyl-acyl-carrierprotein- => CO2 + 3-oxooctanoyl-acp + ACP  (cytosol)
   Genes: LR027880_1_312 or LR027880_1_313 or LR027880_1_316

12. (3R)-3-Hydroxyoctanoyl-[acyl-carrier-protein]:NADP+ oxidoreductase, EC 1.1.1.100
   NADP + (R)-3-Hydroxyoctanoyl-[acyl-carrier protein] <=> H+ + NADPH + 3-oxooctanoyl-acp  (cytosol)
   Genes: LR027880_1_312

13. (3R)-3-Hydroxypalmitoyl-[acyl-carrier-protein] hydro-lyase, EC 2.3.1.85, 2.3.1.86
   R-3-hydroxypalmitoyl-acyl-carrierprotein- <=> H2O + (2E)-Hexadecenoyl-[acp]  (cytosol)
   Genes: LR027880_1_312

14. Hexadecanoyl-[acyl-carrier protein]:malonyl-CoA C-acyltransferase(decarboxylating, oxoacyl- and enoyl-reducing), EC 1.3.1.9
   H+ + NADH + (2E)-Hexadecenoyl-[acp] => NAD + hexadecanoyl-acp  (cytosol)
   Genes: LR027880_1_310

15. trans hexadecenoyl-[acp] reductase, EC 1.3.1.9
   H+ + NADH + (2E)-Hexadecenoyl-[acp] => NAD + Palmitoyl-ACP  (cytosol)
   Genes: LR027880_1_310

16. 3-oxoacyl-[acyl-carrier-protein] synthase (n-C18:0), EC 2.3.1.179, 2.3.1.41
   H+ + Malonyl-acyl-carrierprotein- + Palmitoyl-ACP => CO2 + ACP + 3-Oxooctadecanoyl-[acyl-carrier protein]  (cytosol)
   Genes: LR027880_1_313

17. 3-oxoacyl-[acyl-carrier-protein] reductase (n-C18:0), EC 1.1.1.100
   H+ + NADPH + 3-Oxooctadecanoyl-[acyl-carrier protein] <=> NADP + R-3-Hydroxyoctadecanoyl-acyl-carrierprotein-  (cytosol)
   Genes: LR027880_1_312

18. 3-hydroxyacyl-[acyl-carrier-protein] dehydratase (n-C18:0), EC 4.2.1.59
   R-3-Hydroxyoctadecanoyl-acyl-carrierprotein- => H2O + trans-octadec-2-enoyl-[acyl-carrier protein]  (cytosol)

19. (3R)-3-Hydroxybutanoyl-[acyl-carrier-protein] hydro-lyase, EC 2.3.1.85, 2.3.1.86
   (R)-3-Hydroxyoctanoyl-[acyl-carrier protein] => H2O + (2E)-Octenoyl-[acp]  (cytosol)
   Genes: LR027880_1_312

20. Octanoyl-[acyl-carrier protein]:malonyl-CoA C-acyltransferase(decarboxylating, oxoacyl- and enoyl-reducing), EC 1.3.1.9
   H+ + NADH + (2E)-Octenoyl-[acp] => NAD + Octanoyl-ACP  (cytosol)
   Genes: LR027880_1_310

21. Octanoyl-[acyl-carrier protein]:malonyl-[acyl-carrier-protein] C-acyltransferase (decarboxylating), EC 2.3.1.179, 2.3.1.41
   H+ + Octanoyl-ACP + Malonyl-acyl-carrierprotein- => CO2 + 3-oxodecanoyl-acp + ACP  (cytosol)
   Genes: LR027880_1_312 or LR027880_1_313 or LR027880_1_316

22. (3R)-3-Hydroxydecanoyl-[acyl-carrier-protein]:NADP+ oxidoreductase, EC 1.1.1.100
   H+ + NADPH + 3-oxodecanoyl-acp => NADP + (R)-3-Hydroxydecanoyl-[acyl-carrier protein]  (cytosol)
   Genes: LR027880_1_312

23. (3R)-3-Hydroxybutanoyl-[acyl-carrier-protein] hydro-lyase, EC 2.3.1.85, 2.3.1.86
   (R)-3-Hydroxydecanoyl-[acyl-carrier protein] <=> H2O + (2E)-Decenoyl-[acp]  (cytosol)
   Genes: LR027880_1_312

24. Decanoyl-[acyl-carrier protein]:malonyl-CoA C-acyltransferase(decarboxylating, oxoacyl- and enoyl-reducing), EC 1.3.1.9
   H+ + NADH + (2E)-Decenoyl-[acp] => NAD + Decanoyl-ACP  (cytosol)
   Genes: LR027880_1_310

25. Decanoyl-[acyl-carrier protein]:malonyl-[acyl-carrier-protein] C-acyltransferase (decarboxylating), EC 2.3.1.179, 2.3.1.41
   H+ + Decanoyl-ACP + Malonyl-acyl-carrierprotein- => CO2 + 3-oxododecanoyl-acp + ACP  (cytosol)
   Genes: LR027880_1_312 or LR027880_1_313 or LR027880_1_316

26. (3R)-3-Hydroxydodecanoyl-[acyl-carrier-protein]:NADP+ oxidoreductase, EC 1.1.1.100
   NADP + D-3-Hydroxydodecanoyl-[acp] <=> H+ + NADPH + 3-oxododecanoyl-acp  (cytosol)
   Genes: LR027880_1_312

27. (3R)-3-Hydroxypalmitoyl-[acyl-carrier-protein] hydro-lyase, EC 2.3.1.85, 2.3.1.86
   HMA <=> H2O + (2E)-Tetradecenoyl-[acp]  (cytosol)
   Genes: LR027880_1_312

28. Tetradecanoyl-[acyl-carrier protein]:malonyl-CoA C-acyltransferase(decarboxylating, oxoacyl- and enoyl-reducing), EC 1.3.1.9
   H+ + NADH + (2E)-Tetradecenoyl-[acp] => NAD + Myristoyl-ACP  (cytosol)
   Genes: LR027880_1_310

29. Tetradecanoyl-[acyl-carrier protein]:malonyl-[acyl-carrier-protein] C-acyltransferase (decarboxylating), EC 2.3.1.179, 2.3.1.41
   H+ + Myristoyl-ACP + Malonyl-acyl-carrierprotein- => CO2 + 3-oxohexadecanoyl-acp + ACP  (cytosol)
   Genes: LR027880_1_312 or LR027880_1_313 or LR027880_1_316

30. (3R)-3-Hydroxypalmitoyl-[acyl-carrier-protein]:NADP+ oxidoreductase, EC 1.1.1.100
   NADP + R-3-hydroxypalmitoyl-acyl-carrierprotein- <=> H+ + NADPH + 3-oxohexadecanoyl-acp  (cytosol)
   Genes: LR027880_1_312

31. (3R)-3-Hydroxybutanoyl-[acyl-carrier protein]:NADP+ oxidoreductase, EC 1.1.1.100
   NADP + (R)-3-Hydroxybutanoyl-[acyl-carrier protein] <=> H+ + NADPH + Acetoacetyl-ACP  (cytosol)
   Genes: LR027880_1_312

32. Acyl-[acyl-carrier-protein]:malonyl-[acyl-carrier-protein] C-acyltransferase (decarboxylating), EC 2.3.1.179, 2.3.1.41
   H+ + Malonyl-acyl-carrierprotein- + Acetyl-ACP => CO2 + Acetoacetyl-ACP + ACP  (cytosol)
   Genes: LR027880_1_312 or LR027880_1_313 or LR027880_1_316

33. 4-methyl-3-oxo-hexanoyl-ACP:NADP+ oxidoreductase, EC 1.1.1.100
   H+ + NADPH + 4-methyl-3-oxo-hexanoyl-ACP <=> NADP + 4-methyl-3-hydroxy-hexanoyl-ACP  (cytosol)
   Genes: LR027880_1_312

34. 6-methyl-3-oxo-octanoyl-ACP:NADP+ oxidoreductase, EC 1.1.1.100
   H+ + NADPH + 6-methyl-3-oxo-octanoyl-ACP <=> NADP + 6-methyl-3-hydroxy-octanoyl-ACP  (cytosol)
   Genes: LR027880_1_312

35. 8-methyl-3-oxo-decanoyl-ACP:NADP+ oxidoreductase, EC 1.1.1.100
   H+ + NADPH + 8-methyl-3-oxo-decanoyl-ACP <=> NADP + 8-methyl-3-hydroxy-decanoyl-ACP  (cytosol)
   Genes: LR027880_1_312

36. 10-methyl-3-oxo-dodecanoyl-ACP:NADP+ oxidoreductase, EC 1.1.1.100
   H+ + NADPH + 10-methyl-3-oxo-dodecanoyl-ACP <=> NADP + 10-methyl-3-hydroxy-dodecanoyl-ACP  (cytosol)
   Genes: LR027880_1_312

37. 12-methyl-3-oxo-tetra-decanoyl-ACP:NADP+ oxidoreductase, EC 1.1.1.100
   H+ + NADPH + 12-methyl-3-oxo-tetra-decanoyl-ACP <=> NADP + 12-methyl-3-hydroxy-tetra-decanoyl-ACP  (cytosol)
   Genes: LR027880_1_312

38. 14-methyl-3-oxo-hexa-decanoyl-ACP:NADP+ oxidoreductase, EC 1.1.1.100
   H+ + NADPH + 14-methyl-3-oxo-hexa-decanoyl-ACP <=> NADP + 14-methyl-3-hydroxy-hexa-decanoyl-ACP  (cytosol)
   Genes: LR027880_1_312

39. 5-methyl-3-oxo-hexanoyl-ACP:NADP+ oxidoreductase, EC 1.1.1.100
   H+ + NADPH + 5-methyl-3-oxo-hexanoyl-ACP <=> NADP + 5-methyl-3-hydroxy-hexanoyl-ACP  (cytosol)
   Genes: LR027880_1_312

40. 7-methyl-3-oxo-octanoyl-ACP:NADP+ oxidoreductase, EC 1.1.1.100
   H+ + NADPH + 7-methyl-3-oxo-octanoyl-ACP <=> NADP + 7-methyl-3-hydroxy-octanoyl-ACP  (cytosol)
   Genes: LR027880_1_312

41. 9-methyl-3-oxo-decanoyl-ACP:NADP+ oxidoreductase, EC 1.1.1.100
   H+ + NADPH + 9-methyl-3-oxo-decanoyl-ACP <=> NADP + 9-methyl-3-hydroxy-decanoyl-ACP  (cytosol)
   Genes: LR027880_1_312

42. 11-methyl-3-oxo-dodecanoyl-ACP:NADP+ oxidoreductase, EC 1.1.1.100
   H+ + NADPH + 11-methyl-3-oxo-dodecanoyl-ACP <=> NADP + 11-methyl-3-hydroxy-dodecanoyl-ACP  (cytosol)
   Genes: LR027880_1_312

43. 13-methyl-3-oxo-tetra-decanoyl-ACP:NADP+ oxidoreductase, EC 1.1.1.100
   H+ + NADPH + 13-methyl-3-oxo-tetra-decanoyl-ACP <=> NADP + 13-methyl-3-hydroxy-tetra-decanoyl-ACP  (cytosol)
   Genes: LR027880_1_312

44. 15-methyl-3-oxo-hexa-decanoyl-ACP:NADP+ oxidoreductase, EC 1.1.1.100
   H+ + NADPH + 15-methyl-3-oxo-hexa-decanoyl-ACP <=> NADP + 15-methyl-3-hydroxy-hexa-decanoyl-ACP  (cytosol)
   Genes: LR027880_1_312

45. 4-methyl-3-oxo-pentanoyl-ACP:NADP+ oxidoreductase, EC 1.1.1.100
   H+ + NADPH + 4-methyl-3-oxo-pentanoyl-ACP <=> NADP + 4-methyl-3-hydroxy-pentanoyl-ACP  (cytosol)
   Genes: LR027880_1_312

46. 6-methyl-3-oxo-heptanoyl-ACP:NADP+ oxidoreductase, EC 1.1.1.100
   H+ + NADPH + 6-methyl-3-oxo-heptanoyl-ACP <=> NADP + 6-methyl-3-hydroxy-heptanoyl-ACP  (cytosol)
   Genes: LR027880_1_312

47. 8-methyl-3-oxo-nonanoyl-ACP:NADP+ oxidoreductase, EC 1.1.1.100
   H+ + NADPH + 8-methyl-3-oxo-nonanoyl-ACP <=> NADP + 8-methyl-3-hydroxy-nonanoyl-ACP  (cytosol)
   Genes: LR027880_1_312

48. 10-methyl-3-oxo-undecanoyl-ACP:NADP+ oxidoreductase, EC 1.1.1.100
   H+ + NADPH + 10-methyl-3-oxo-undecanoyl-ACP <=> NADP + 10-methyl-3-hydroxy-undecanoyl-ACP  (cytosol)
   Genes: LR027880_1_312

49. 12-methyl-3-oxo-tridecanoyl-ACP:NADP+ oxidoreductase, EC 1.1.1.100
   H+ + NADPH + 12-methyl-3-oxo-tridecanoyl-ACP <=> NADP + 12-methyl-3-hydroxy-tridecanoyl-ACP  (cytosol)
   Genes: LR027880_1_312

50. 14-methyl-3-oxo-pentadecanoyl-ACP:NADP+ oxidoreductase, EC 1.1.1.100
   H+ + NADPH + 14-methyl-3-oxo-pentadecanoyl-ACP <=> NADP + 14-methyl-3-hydroxy-pentadecanoyl-ACP  (cytosol)
   Genes: LR027880_1_312

51. 3-Hydroxyoctodecanoyl-ACP:NADP+ oxidoreductase, EC 1.1.1.100
   H+ + NADPH + 3-Oxooctodecanoyl-ACP <=> NADP + 3-Hydroxyoctodecanoyl-ACP  (cytosol)
   Genes: LR027880_1_312

52. acyl-[acyl-carrier-protein]:NAD+ oxidoreductase, EC 1.3.1.9
   H+ + NADH + trans-2,3-Dehydroacyl-[acyl-carrier protein] => NAD + Acyl-[acyl-carrier protein]  (cytosol)
   Genes: LR027880_1_310

53. (3R)-3-Hydroxypalmitoyl-[acyl-carrier protein] hydro-lyase, EC 4.2.1.59
   R-3-hydroxypalmitoyl-acyl-carrierprotein- <=> H2O + 2-Hexadecenoyl-[acyl-carrier protein]  (cytosol)

54. rxn07579, EC 1.3.1.9
   H+ + NADH + (2E)-Octadecenoyl-[acp] => NAD + Stearoyl-[acyl-carrier protein]  (cytosol)
   Genes: LR027880_1_310

55. 3-oxoacyl-[acyl-carrier-protein] synthase (n-C12:1), EC 2.3.1.179, 2.3.1.41
   H+ + Malonyl-acyl-carrierprotein- + cis-dec-3-enoyl-[acyl-carrier protein] => CO2 + ACP + 3-oxo-cis-dodec-5-enoyl-[acyl-carrier protein]  (cytosol)
   Genes: LR027880_1_313

56. 3-oxoacyl-[acyl-carrier-protein] reductase (n-C12:1), EC 1.1.1.100
   H+ + NADPH + 3-oxo-cis-dodec-5-enoyl-[acyl-carrier protein] <=> NADP + (R)-3-hydroxy-cis-dodec-5-enoyl-[acyl-carrier protein]  (cytosol)
   Genes: LR027880_1_312

57. 3-hydroxyacyl-[acyl-carrier-protein] dehydratase (n-C12:1), EC 4.2.1.59
   (R)-3-hydroxy-cis-dodec-5-enoyl-[acyl-carrier protein] => H2O + trans-3-cis-5-dodecenoyl-[acyl-carrier protein]  (cytosol)

58. enoyl-[acyl-carrier-protein] reductase (NADH) (n-C12:1), EC 1.3.1.9
   H+ + NADH + trans-3-cis-5-dodecenoyl-[acyl-carrier protein] <=> NAD + cis-dodec-5-enoyl-[acyl-carrier protein]  (cytosol)
   Genes: LR027880_1_310

59. 3-oxoacyl-[acyl-carrier-protein] synthase (n-C14:1), EC 2.3.1.179, 2.3.1.41
   H+ + Malonyl-acyl-carrierprotein- + cis-dodec-5-enoyl-[acyl-carrier protein] => CO2 + ACP + 3-oxo-cis-myristol-7-eoyl-[acyl-carrier protein]  (cytosol)
   Genes: LR027880_1_313

60. 3-oxoacyl-[acyl-carrier-protein] reductase (n-C14:1), EC 1.1.1.100
   H+ + NADPH + 3-oxo-cis-myristol-7-eoyl-[acyl-carrier protein] <=> NADP + (R)-3-hydroxy-cis-myristol-7-eoyl-[acyl-carrier protein]  (cytosol)
   Genes: LR027880_1_312

61. 3-hydroxyacyl-[acyl-carrier-protein] dehydratase (n-C14:1), EC 4.2.1.59
   (R)-3-hydroxy-cis-myristol-7-eoyl-[acyl-carrier protein] => H2O + trans-3-cis-7-myristoleoyl-[acyl-carrier protein]  (cytosol)

62. enoyl-[acyl-carrier-protein] reductase (NADH) (n-C14:1), EC 1.3.1.9
   H+ + NADH + trans-3-cis-7-myristoleoyl-[acyl-carrier protein] <=> NAD + Tetradecenoyl-ACP  (cytosol)
   Genes: LR027880_1_310

63. 3-oxoacyl-[acyl-carrier-protein] synthase (n-C16:1), EC 2.3.1.179, 2.3.1.41
   H+ + Malonyl-acyl-carrierprotein- + Tetradecenoyl-ACP => CO2 + ACP + 3-oxo-cis-palm-9-eoyl-[acyl-carrier protein]  (cytosol)
   Genes: LR027880_1_313

64. 3-oxoacyl-[acyl-carrier-protein] reductase (n-C16:1), EC 1.1.1.100
   H+ + NADPH + 3-oxo-cis-palm-9-eoyl-[acyl-carrier protein] <=> NADP + (R)-3-hydroxy-cis-palm-9-eoyl-[acyl-carrier protein]  (cytosol)
   Genes: LR027880_1_312

65. 3-hydroxyacyl-[acyl-carrier-protein] dehydratase (n-C16:1), EC 4.2.1.59
   (R)-3-hydroxy-cis-palm-9-eoyl-[acyl-carrier protein] => H2O + trans-3-cis-9-palmitoleoyl-[acyl-carrier protein]  (cytosol)

66. enoyl-[acyl-carrier-protein] reductase (NADH) (n-C16:1), EC 1.3.1.9
   H+ + NADH + trans-3-cis-9-palmitoleoyl-[acyl-carrier protein] <=> NAD + Hexadecenoyl-ACP  (cytosol)
   Genes: LR027880_1_310

67. 3-oxoacyl-[acyl-carrier-protein] synthase (n-C18:1), EC 2.3.1.179, 2.3.1.41
   H+ + Malonyl-acyl-carrierprotein- + Hexadecenoyl-ACP => CO2 + ACP + 3-oxo-cis-vacc-11-enoyl-[acyl-carrier protein]  (cytosol)
   Genes: LR027880_1_313

68. 3-oxoacyl-[acyl-carrier-protein] reductase (n-C18:1), EC 1.1.1.100
   H+ + NADPH + 3-oxo-cis-vacc-11-enoyl-[acyl-carrier protein] <=> NADP + (R)-3-hydroxy-cis-vacc-11-enoyl-[acyl-carrier protein]  (cytosol)
   Genes: LR027880_1_312

69. 3-hydroxyacyl-[acyl-carrier-protein] dehydratase (n-C18:1), EC 4.2.1.59
   (R)-3-hydroxy-cis-vacc-11-enoyl-[acyl-carrier protein] => H2O + trans-3-cis-11-vacceoyl-[acyl-carrier protein]  (cytosol)

70. enoyl-[acyl-carrier-protein] reductase (NADH) (n-C18:1), EC 1.3.1.9
   H+ + NADH + trans-3-cis-11-vacceoyl-[acyl-carrier protein] <=> NAD + Octadecenoyl-ACP  (cytosol)
   Genes: LR027880_1_310

71. b-ketoacyl synthetase (Iso-C14:0), EC 2.3.1.179, 2.3.1.41
   12 H+ + 8 NADPH + 4 Malonyl-acyl-carrierprotein- + Iso-C6:0 ACP => 4 H2O + 4 CO2 + 8 NADP + 4 ACP + Iso-C14:0 ACP  (cytosol)
   Genes: LR027880_1_313

72. b-ketoacyl synthetase (Iso-C15:0), EC 2.3.1.179, 2.3.1.41
   12 H+ + 8 NADPH + 4 Malonyl-acyl-carrierprotein- + Iso-C7:0 ACP => 4 H2O + 4 CO2 + 8 NADP + 4 ACP + iso-C15:0 ACP  (cytosol)
   Genes: LR027880_1_313

73. b-ketoacyl synthetase (C15:0), EC 2.3.1.179, 2.3.1.41
   15 H+ + 10 NADPH + 5 Malonyl-acyl-carrierprotein- + Fatty Acid (n-C5:0 ACP) => 5 H2O + 5 CO2 + 10 NADP + 5 ACP + pentadecanoyl-ACP (n-C15:0ACP)  (cytosol)
   Genes: LR027880_1_313

74. b-ketoacyl synthetase (Iso-C16:0), EC 2.3.1.179, 2.3.1.41
   15 H+ + 10 NADPH + 5 Malonyl-acyl-carrierprotein- + Iso-C6:0 ACP => 5 H2O + 5 CO2 + 10 NADP + 5 ACP + Iso-C16:0 ACP  (cytosol)
   Genes: LR027880_1_313

75. b-ketoacyl synthetase (C17:0), EC 2.3.1.179, 2.3.1.41
   18 H+ + 12 NADPH + 6 Malonyl-acyl-carrierprotein- + Fatty Acid (n-C5:0 ACP) => 6 H2O + 6 CO2 + 12 NADP + 6 ACP + heptadecanoyl-ACP (n-C17:0ACP)  (cytosol)
   Genes: LR027880_1_313

Subsystem: (5Z)-dodecenoate biosynthesis I